AGORA2 Streptococcus pneumoniae SPN061370: Arginine and proline metabolism
Organism: Streptococcus pneumoniae SPN061370
14 reactions and 10 genes.

1. 5-deoxyadenosine nuclosidase
   5-Deoxyadenosine + H2O -> 5-deoxyribose + Adenine  (cytosol)

2. Adenosylmethionine Decarboxylase, EC 4.1.1.50
   S-Adenosyl-L-methionine + H+ -> S-Adenosylmethioninamine + CO2  (cytosol)
   Rhea 15984; KEGG R00178; MetaNetX MNXR95455

3. Arginine deiminase, EC 3.5.3.6
   L-arginine + H2O -> L-citrulline + Ammonium  (cytosol)
   Genes: SPN061370_RS06170
   MetaNetX MNXR81722

4. arginine decarboxylase, EC 4.1.1.19
   L-arginine + H+ -> agmatinium(2+) + CO2  (cytosol)
   Genes: SPN061370_RS04490
   MetaNetX MNXR778

5. Agmantine deiminase, EC 3.5.3.12
   agmatinium(2+) + H2O -> N-Carbamoylputrescine + Ammonium  (cytosol)
   Genes: SPN061370_RS04515
   MetaNetX MNXR81576

6. Carbamate kinase, EC 2.7.2.2
   ATP + CO2 + Ammonium <-> ADP + Carbamoyl phosphate + 2 H+  (cytosol)
   Genes: SPN061370_RS06160
   MetaNetX MNXR81878

7. L-Erythro-4-Hydroxyglutamate:2-Oxoglutarate Aminotransferase, EC 2.6.1.1
   2-Oxoglutarate + erythro-4-hydroxy-L-glutamate(1-) -> 4-hydroxy-2-oxoglutarate(2-) + L-glutamate  (cytosol)
   Genes: SPN061370_RS05775
   MetaNetX MNXR33771

8. 2-dehydro-3-deoxy-phosphogluconate aldolase, EC 4.1.2.14
   4-hydroxy-2-oxoglutarate(2-) <-> glyoxylate + Pyruvate  (cytosol)
   Genes: SPN061370_RS09250 and SPN061370_RS09250
   MetaNetX MNXR1487

9. glutamate 5-kinase, EC 2.7.2.11
   ATP + L-glutamate -> ADP + L-Glutamate 5-phosphate  (cytosol)
   Genes: 869801.3.835.peg
   MetaNetX MNXR32778

10. Glutamate-5-semialdehyde dehydrogenase, reversible, EC 1.2.1.41
   L-Glutamate 5-phosphate + H+ + NADPH <-> L-Glutamate 5-semialdehyde + NADP+ + phosphate  (cytosol)
   Genes: 869801.3.836.peg
   MetaNetX MNXR2454

11. methylthioadenosine nucleosidase, EC 3.2.2.16
   5-Methylthioadenosine + H2O -> 5-Methylthio-D-ribose + Adenine  (cytosol)
   Genes: SPN061370_RS04855 and SPN061370_RS04855
   MetaNetX MNXR3638

12. ornithine transaminase, EC 2.6.1.13
   2-Oxoglutarate + Ornithine -> L-Glutamate 5-semialdehyde + L-glutamate  (cytosol)
   MetaNetX MNXR32050

13. L-ProlineNADP+ 5-oxidoreductase, EC 1.5.1.2
   NADP+ + L-proline <-> 1-Pyrroline-5-carboxylate + 2 H+ + NADPH  (cytosol)
   Genes: SPN061370_RS04570
   MetaNetX MNXR7299

14. L-ProlineNAD+ 5-Oxidoreductase, EC 1.5.1.2, 1.5.99.8
   NAD+ + L-proline -> 1-Pyrroline-5-carboxylate + 2 H+ + NADH  (cytosol)
   Genes: SPN061370_RS04570
   Rhea 14108; KEGG R01248; MetaNetX MNXR102303